Phosphatidylethanolamine Biosynthesis PE(15:0/18:1(9Z)) (SMP0082295, PW083313)

Organism: Bos taurus
Category: Metabolite Pathway / Metabolic
Propagated by homology from SMP0015121

Summary:
Phosphatidylethanolamines (PE) are a class of phospholipids that incorporate a phosphoric acid headgroup into a diacylglycerol backbone. They are the second most abundant phospholipid in eukaryotic cell membranes, and contrary to phosphatidylcholine, it is concentrated with phosphatidylserine in the cell membrane's inner leaflet. In the visualization, all enzymes that are dark green in colour are membrane-localized. The first pathway synthesizes phosphatidylethanolamine from ethanolamine via the Kennedy pathway. First, the cytosol-localized enzyme choline/ethanolamine kinase catalyzes the conversion of choline into phosphocholine. Second, choline-phosphate cytidylyltransferase, localized to the endoplasmic reticulum membrane, catalyzes the conversion of phosphocholine to CDP-choline. Last, choline/ethanolaminephosphotransferase catalyzes phosphatidylcholine biosynthesis from CDP-choline. It requires either magnesium or manganese ions as cofactors. Phosphatidylethanolamine is also synthesized from phosphatidylserine at the mitochondrial inner membrane by phosphatidylserine decarboxylase. Phosphatidylserine, itself, is synthesized using a base-exchange reaction with phosphatidylcholine. This reaction is catalyzed by phosphatidylserine synthase which is located in the endoplasmic reticulum membrane.

Reactions:
1. Ethanolamine + Adenosine triphosphate => Adenosine diphosphate + Hydrogen Ion + O-Phosphoethanolamine; enzyme: Choline kinase alpha (CHKA); EC 2.7.1.82
2. Cytidine triphosphate + O-Phosphoethanolamine => CDP-Ethanolamine + Pyrophosphate; enzyme: Ethanolamine-phosphate cytidylyltransferase (PCYT2); EC 2.7.7.14
3. DG(15:0/18:1(9Z)/0:0) + CDP-Ethanolamine => Cytidine monophosphate + PE(15:0/18:1(9Z)); enzyme: Ethanolaminephosphotransferase 1 (SELENOI)
4. Transport: PE(15:0/18:1(9Z)) [Endoplasmic Reticulum Membrane] => PE(15:0/18:1(9Z)) [Mitochondrial Inner Membrane]
5. L-Serine + PC(15:0/18:1(9Z)) => Choline + PS(15:0/18:1(9Z)); enzyme: Phosphatidylserine synthase 1 (PTDSS1); EC 2.7.8.-
6. Transport: PS(15:0/18:1(9Z)) [Endoplasmic Reticulum Membrane] => PS(15:0/18:1(9Z)) [Mitochondrial Inner Membrane]
7. PS(15:0/18:1(9Z)) => Carbon dioxide + PE(15:0/18:1(9Z)); enzyme: Phosphatidylserine decarboxylase proenzyme, mitochondrial (PISD)

Linked pathways:
Phosphatidylcholine Biosynthesis via PC(15:0/18:1(9Z))

Proteins:
Phosphatidylserine decarboxylase proenzyme, mitochondrial (PISD, Q58DH2); Ethanolamine-phosphate cytidylyltransferase (PCYT2, Q5EA75); Choline kinase alpha (CHKA, F1MI39); Phosphatidylserine synthase 1 (PTDSS1, Q2KHY9); Ethanolaminephosphotransferase 1 (SELENOI, Q17QM4)

Metabolites:
Adenosine diphosphate; Adenosine triphosphate; CDP-Ethanolamine; Carbon dioxide; Choline; Cytidine monophosphate; Cytidine triphosphate; DG(15:0/18:1(9Z)/0:0); Ethanolamine; Hydrogen Ion; L-Serine; O-Phosphoethanolamine; PC(15:0/18:1(9Z)); PE(15:0/18:1(9Z)); PS(15:0/18:1(9Z)); Pyrophosphate

References:
PMID 19393038, PMID 16305752, PMID 6859873